# Degradation of flavonoids - Erythrobacter sp. KY5
KEGG pathway erk00946
Organism: Erythrobacter sp. KY5 (Prokaryotes > Bacteria > Alphaproteobacteria > Erythrobacter)
Projected from a reference pathway through KEGG orthologs, so not all of it need apply to this organism.
Only part of this genome's gene assignments is listed here.
Class: Metabolism > Biosynthesis of other secondary metabolites

Flavonoids are polyphenolic compounds with the C6-C3-C6 skeleton structure. Natural flavonoids, including their O-glycoside and C-glycoside forms, are synthesized as plant secondary metabolites and thus ubiquitously found in foods of plant origin. Because of the potential health benefits of dietary flavonoids, there has been much interest in characterizing the involvement of gut microbiome and identifying key metabolites and their interactions. For example, equol metabolized from soy products is known to have estrogenic activity.

Reactions:
  Daidzin => Daidzein. Daidzin + H2O <=> Daidzein + beta-D-Glucose (R13051, EC 3.2.1.21). Catalysed by beta-glucosidase: CD351_04840, CD351_08320, CD351_14270.
  Genistin => Genistein. Genistin + H2O <=> Genistein + beta-D-Glucose (R13052, EC 3.2.1.21). Catalysed by beta-glucosidase: CD351_04840, CD351_08320, CD351_14270.
  Isoquercitrin => Quercetin. Isoquercitrin + H2O <=> Quercetin + beta-D-Glucose (R13065, EC 3.2.1.21). Catalysed by beta-glucosidase: CD351_04840, CD351_08320, CD351_14270.
  Naringenin 7-O-beta-D-glucoside => Naringenin. Naringenin 7-O-beta-D-glucoside + H2O <=> Naringenin + beta-D-Glucose (R13081, EC 3.2.1.21). Catalysed by beta-glucosidase: CD351_04840, CD351_08320, CD351_14270.
